A KEGG organism pathway
Organism: Bacillus sp. SB49 (Prokaryotes > Bacteria > Bacilli > Bacillus)
Projected from a reference pathway through KEGG orthologs, so not all of it need apply to this organism.

Reaction sequence 1:
Step 1: Sulfate => Adenylyl sulfate. ATP + Sulfate <=> Diphosphate + Adenylyl sulfate (R00529, EC 2.7.7.4). Catalysed by sulfate adenylyltransferase: sat (M662_08940).
Step 2: Adenylyl sulfate => 3'-Phosphoadenylyl sulfate. ATP + Adenylyl sulfate <=> ADP + 3'-Phosphoadenylyl sulfate (R00509, EC 2.7.1.25). Catalysed by adenylylsulfate kinase: cysC (M662_08945).
Step 3: 3'-Phosphoadenylyl sulfate => Sulfite. Thioredoxin + 3'-Phosphoadenylyl sulfate <=> Thioredoxin disulfide + Sulfite + Adenosine 3',5'-bisphosphate (R02021, EC 1.8.4.8). Catalysed by phosphoadenosine phosphosulfate reductase: M662_08935.
Step 4: Sulfite => Hydrogen sulfide. Hydrogen sulfide + 3 NADP+ + 3 H2O <=> Sulfite + 3 NADPH + 3 H+ (R00858, EC 1.8.1.2). Catalysed by sulfite reductase (NADPH) flavoprotein alpha-component: M662_08970; sulfite reductase (NADPH) hemoprotein beta-component: cysI (M662_08975).

Further reactions:
  Hydrogen sulfide => L-Cysteine. O-Acetyl-L-serine + Hydrogen sulfide <=> L-Cysteine + Acetate (R00897, EC 2.5.1.47). Catalysed by cysteine synthase: cysK (M662_00660), cysK (M662_18030).

Name of this pathway: Sulfur cycle - Bacillus sp. SB49
KEGG pathway basb01320
Class: Pathway map

Modules complete in this genome:
  Cysteine biosynthesis, serine => cysteine (M00021)
  Assimilatory sulfate reduction, sulfate => H2S (M00176)
